One subsystem of Lactobacillus reuteri strain KLR2003 (Tjmoutinho/Lactobacillus), a genome-scale metabolic model of Limosilactobacillus reuteri: 6 reactions and 2 genes.
The model file names no subsystems; reactions are grouped by the subsystem or pathway that their identifiers have in BiGG, VMH, KEGG or MetaCyc, so a group may be only a fragment of its pathway.

- NAD + 2-methyl-3-hydroxy-butyryl-CoA <-> NADH + H+ + 2-Methylacetoacetyl-CoA in the cytosol. (2S,3S)-3-hydroxy-2-methylbutanoyl-CoA:NAD+ oxidoreductase (EC 1.1.1.178, 1.1.1.35), encoded by 1598_._297_._peg_._1359 or 1598_._297_._peg_._1359.
- Acetyl-CoA + Propionyl-CoA <-> CoA + 2-Methylacetoacetyl-CoA in the cytosol. acetyl-CoA:propanoyl-CoA 2-C-acetyltransferase (EC 2.3.1.16, 2.3.1.9), encoded by 1598_._297_._peg_._955.
- 2-methyl-3-hydroxy-butyryl-CoA -> H2O + Tiglyl-CoA in the cytosol. (2S,3S)-3-Hydroxy-2-methylbutanoyl-CoA hydro-liase (EC 4.2.1.17), no gene assigned.
- 2-Oxoglutarate + L-Isoleucine -> L-Glutamate + 3MOP in the cytosol. L-Isoleucine:2-oxoglutarate aminotransferase (EC 2.6.1.42), no gene assigned.
- HMG-CoA -> H2O + 3-Methylglutaconyl-CoA in the cytosol. (S)-3-Hydroxy-3-methylglutaryl-CoA hydro-lyase (trans-3-methylglutaconyl-CoA-forming) (EC 4.2.1.18), no gene assigned.
- ADP + Phosphate + H+ + 3-Methylglutaconyl-CoA -> ATP + H2CO3 + Dimethylacryloyl-CoA in the cytosol. 3-Methylcrotonoyl-CoA:carbon-dioxide ligase (ADP-forming) (EC 6.4.1.4), no gene assigned.

Genes: 1598_._297_._peg_._1359, 1598_._297_._peg_._955

Subsystem: Valine, leucine and isoleucine degradation